One subsystem of AGORA2 Erysipelotrichaceae nov ERR1022369, a genome-scale metabolic model of Erysipelotrichaceae nov ERR1022369, version 2.01: 10 reactions and 33 genes.

1. D-Fructose 1-Phosphate D-Glyceraldehyde-3-Phosphate-Lyase, EC 4.1.2.13
   D-Fructose 1-phosphate ⇌ Dihydroxyacetone phosphate + D-Glyceraldehyde  (cytosol)
   Genes: ERR1022369.contigs.RAST.CDS.2773 or ERR1022369.contigs.RAST.CDS.225 or ERR1022369.contigs.RAST.CDS.2649 or ERR1022369.contigs.RAST.CDS.4562 or ERR1022369.contigs.RAST.CDS.2650 or ERR1022369.contigs.RAST.CDS.4100 or ERR1022369.contigs.RAST.CDS.845 or ERR1022369.contigs.RAST.CDS.4088 or ERR1022369.contigs.RAST.CDS.555 or ERR1022369.contigs.RAST.CDS.797 or ERR1022369.contigs.RAST.CDS.1685 or ERR1022369.contigs.RAST.CDS.3942 or ERR1022369.contigs.RAST.CDS.815 or ERR1022369.contigs.RAST.CDS.4184

2. Rhamnulose-1-phosphate aldolase, EC 4.1.2.19
   L-Rhamnulose 1-phosphate ⇌ Dihydroxyacetone phosphate + (S)-lactaldehyde  (cytosol)
   Genes: ERR1022369.contigs.RAST.CDS.1020 or ERR1022369.contigs.RAST.CDS.717

3. mannitol-1-phosphate 5-dehydrogenase, EC 1.1.1.17
   D-Mannitol 1-phosphate + NAD+ ⇌ D-Fructose 6-phosphate + H+ + NADH  (cytosol)
   Genes: ERR1022369.contigs.RAST.CDS.573 or ERR1022369.contigs.RAST.CDS.1332 or ERR1022369.contigs.RAST.CDS.4510 or ERR1022369.contigs.RAST.CDS.1331

4. Mannose-6-Phosphate Isomerase, EC 5.3.1.8
   D-Mannose 6-phosphate ⇌ D-Fructose 6-phosphate  (cytosol)
   Genes: (ERR1022369.contigs.RAST.CDS.4193 or ERR1022369.contigs.RAST.CDS.4566 or ERR1022369.contigs.RAST.CDS.3073 or ERR1022369.contigs.RAST.CDS.272 or ERR1022369.contigs.RAST.CDS.3112) or ERR1022369.contigs.RAST.CDS.3087

5. sorbitol-6-phosphate dehydrogenase, EC 1.1.1.140
   NAD+ + D-Sorbitol 6-phosphate ⇌ D-Fructose 6-phosphate + H+ + NADH  (cytosol)
   Genes: ERR1022369.contigs.RAST.CDS.1250

6. Alpha-galactosidase (EC 3.2.1.22)
   H2O + mannotriose (beta-1,4) ⇌ D-Galactose + Melibiose  (cytosol)
   Genes: ERR1022369.contigs.RAST.CDS.1733

7. Phosphomannomutase, EC 5.4.2.8
   D-Mannose 1-phosphate ⇌ D-Mannose 6-phosphate  (cytosol)
   Genes: ERR1022369.contigs.RAST.CDS.1588

8. D-Sorbitol Dehydrogenase (D-Fructose Producing), EC 1.1.1.14, 1.1.1.15
   NAD+ + D-glucitol → D-Fructose + H+ + NADH  (cytosol)
   Genes: ERR1022369.contigs.RAST.CDS.814 or ERR1022369.contigs.RAST.CDS.846

9. Hexokinase (D-Fructose:ATP), EC 2.7.1.1, 2.7.1.4
   ATP + D-Fructose → ADP + D-Fructose 6-phosphate + H+  (cytosol)
   Genes: ERR1022369.contigs.RAST.CDS.4465

10. L-sorbose 1-phosphate reductase, EC 1.1.1.-
   NADPH + L-Sorbose 1-phosphate ⇌ NADP+ + D-Sorbitol 6-phosphate  (cytosol)
   Genes: ERR1022369.contigs.RAST.CDS.4445

Genes: ERR1022369.contigs.RAST.CDS.2773, ERR1022369.contigs.RAST.CDS.225, ERR1022369.contigs.RAST.CDS.2649, ERR1022369.contigs.RAST.CDS.4562, ERR1022369.contigs.RAST.CDS.2650, ERR1022369.contigs.RAST.CDS.4100, ERR1022369.contigs.RAST.CDS.845, ERR1022369.contigs.RAST.CDS.4088, ERR1022369.contigs.RAST.CDS.555, ERR1022369.contigs.RAST.CDS.797, ERR1022369.contigs.RAST.CDS.1685, ERR1022369.contigs.RAST.CDS.3942, ERR1022369.contigs.RAST.CDS.815, ERR1022369.contigs.RAST.CDS.4184, ERR1022369.contigs.RAST.CDS.4465, ERR1022369.contigs.RAST.CDS.573, ERR1022369.contigs.RAST.CDS.1332, ERR1022369.contigs.RAST.CDS.4510, ERR1022369.contigs.RAST.CDS.1331, ERR1022369.contigs.RAST.CDS.4193, ERR1022369.contigs.RAST.CDS.4566, ERR1022369.contigs.RAST.CDS.3073, ERR1022369.contigs.RAST.CDS.272, ERR1022369.contigs.RAST.CDS.3112, ERR1022369.contigs.RAST.CDS.3087, ERR1022369.contigs.RAST.CDS.1733, ERR1022369.contigs.RAST.CDS.1588, ERR1022369.contigs.RAST.CDS.1020, ERR1022369.contigs.RAST.CDS.717, ERR1022369.contigs.RAST.CDS.814, ERR1022369.contigs.RAST.CDS.846, ERR1022369.contigs.RAST.CDS.1250, ERR1022369.contigs.RAST.CDS.4445

Subsystem: Fructose and mannose metabolism